A KEGG organism pathway
Organism: Paracrocinitomix mangrovi (Prokaryotes > Bacteria > Bacteroidota > Paracrocinitomix) (part 5 of 5)
Genes are placed on KEGG's reference pathway by orthology. The organism may not use every step.

Further reactions:
- Heme <=> Heme O. Heme + H2O + trans,trans-Farnesyl diphosphate <=> Heme O + Diphosphate (R07411, EC 2.5.1.141). Catalysed by heme o synthase: cyoE (K6119_07830).
- Heme O <=> Heme A. Heme O + H2O + 2 Acceptor <=> Heme A + 2 Reduced acceptor (R07412, EC 1.17.99.9). Catalysed by heme a synthase: K6119_13690.
- Hydroxyproline <=> L-1-Pyrroline-3-hydroxy-5-carboxylate. Hydroxyproline + NAD+ <=> L-1-Pyrroline-3-hydroxy-5-carboxylate + NADH + H+ (R03291, EC 1.5.1.2). Catalysed by pyrroline-5-carboxylate reductase: proC.
- Hydroxyproline <=> L-1-Pyrroline-3-hydroxy-5-carboxylate. Hydroxyproline + NADP+ <=> L-1-Pyrroline-3-hydroxy-5-carboxylate + NADPH + H+ (R03293, EC 1.5.1.2). Catalysed by pyrroline-5-carboxylate reductase: proC.
- UMP <=> UTP. UTP + H2O <=> UMP + Diphosphate (R00662, EC 3.6.1.-). Catalysed by nucleoside triphosphate pyrophosphatase: K6119_17135.
- UMP <=> Uridine. UMP + H2O <=> Uridine + Orthophosphate (R00963, EC 3.1.3.5). Catalysed by 5'-nucleotidase: K6119_01035; 5'/3'-nucleotidase: surE.
- UMP <=> Uracil. UMP + Diphosphate <=> Uracil + 5-Phospho-alpha-D-ribose 1-diphosphate (R00966, EC 2.4.2.9). Catalysed by uracil phosphoribosyltransferase: upp (K6119_16740); pyrimidine operon attenuation protein / uracil phosphoribosyltransferase: pyrR (K6119_03310), K6119_04580.
- UMP <=> Uridine. UTP + Uridine <=> UDP + UMP (R00967). Catalysed by uridine kinase: K6119_12905.
- UMP <=> Uridine. GTP + Uridine <=> GDP + UMP (R00968, EC 2.7.1.48). Catalysed by uridine kinase: K6119_12905.
- UMP <=> Uridine. ITP + Uridine <=> IDP + UMP (R00970). Catalysed by uridine kinase: K6119_12905.
- UMP <=> Uridine. dGTP + Uridine <=> dGDP + UMP (R01880). Catalysed by uridine kinase: K6119_12905.
- UMP <=> Uridine. dTTP + Uridine <=> dTDP + UMP (R02097). Catalysed by uridine kinase: K6119_12905.
- UMP <=> Uridine. dCTP + Uridine <=> dCDP + UMP (R02327). Catalysed by uridine kinase: K6119_12905.
- UMP <=> Uridine. dUTP + Uridine <=> dUDP + UMP (R02332). Catalysed by uridine kinase: K6119_12905.
- Thiamin diphosphate <=> Thiamin monophosphate. Thiamin diphosphate + H2O <=> Thiamin monophosphate + Orthophosphate (R00615, EC 3.6.1.-). Catalysed by ribosome biogenesis GTPase / thiamine phosphate phosphatase: rsgA.
- Thiamin diphosphate <=> Thiamin triphosphate. Thiamin diphosphate + ADP <=> Thiamin triphosphate + AMP (R11319, EC 2.7.4.3). Catalysed by adenylate kinase: K6119_05805.
- 2-Polyprenyl-6-methoxy-1,4-benzoquinone <=> 2-Polyprenyl-3-methyl-6-methoxy-1,4-benzoquinone. 2-Polyprenyl-6-methoxy-1,4-benzoquinone + S-Adenosyl-L-methionine <=> 2-Polyprenyl-3-methyl-6-methoxy-1,4-benzoquinone + S-Adenosyl-L-homocysteine (R08774). Catalysed by demethylmenaquinone methyltransferase / 2-methoxy-6-polyprenyl-1,4-benzoquinol methylase: ubiE.
- meso-2,6-Diaminoheptanedioate <=> UDP-N-acetylmuramoyl-L-alanyl-gamma-D-glutamyl-meso-2,6-diaminopimelate. ATP + UDP-N-acetylmuramoyl-L-alanyl-D-glutamate + meso-2,6-Diaminoheptanedioate <=> ADP + Orthophosphate + UDP-N-acetylmuramoyl-L-alanyl-gamma-D-glutamyl-meso-2,6-diaminopimelate (R02788, EC 6.3.2.13). Catalysed by UDP-N-acetylmuramoyl-L-alanyl-D-glutamate--2,6-diaminopimelate ligase: K6119_07460.
- UDP-N-acetylmuramoyl-L-alanyl-gamma-D-glutamyl-meso-2,6-diaminopimelate <=> UDP-N-acetylmuramoyl-L-alanyl-D-glutamyl-6-carboxy-L-lysyl-D-alanyl-D-alanine. ATP + UDP-N-acetylmuramoyl-L-alanyl-gamma-D-glutamyl-meso-2,6-diaminopimelate + D-Alanyl-D-alanine <=> ADP + Orthophosphate + UDP-N-acetylmuramoyl-L-alanyl-D-glutamyl-6-carboxy-L-lysyl-D-alanyl-D-alanine (R04617, EC 6.3.2.10). Catalysed by Alr-MurF fusion protein: alr (K6119_13465); UDP-N-acetylmuramoyl-tripeptide--D-alanyl-D-alanine ligase: K6119_06800.
- UDP-N-acetylmuramoyl-L-alanyl-D-glutamyl-6-carboxy-L-lysyl-D-alanyl-D-alanine <=> Undecaprenyl-diphospho-N-acetylmuramoyl-L-alanyl-D-glutamyl-meso-2,6-diaminopimeloyl-D-alanyl-D-alanine. UDP-N-acetylmuramoyl-L-alanyl-D-glutamyl-6-carboxy-L-lysyl-D-alanyl-D-alanine + di-trans,poly-cis-Undecaprenyl phosphate <=> UMP + Undecaprenyl-diphospho-N-acetylmuramoyl-L-alanyl-D-glutamyl-meso-2,6-diaminopimeloyl-D-alanyl-D-alanine (R05630, EC 2.7.8.13). Catalysed by phospho-N-acetylmuramoyl-pentapeptide-transferase: mraY (K6119_07455).
- Undecaprenyl-diphospho-N-acetylmuramoyl-L-alanyl-D-glutamyl-meso-2,6-diaminopimeloyl-D-alanyl-D-alanine <=> Undecaprenyl-diphospho-N-acetylmuramoyl-(N-acetylglucosamine)-L-alanyl-D-glutamyl-meso-2,6-diaminopimeloyl-D-alanyl-D-alanine. Undecaprenyl-diphospho-N-acetylmuramoyl-L-alanyl-D-glutamyl-meso-2,6-diaminopimeloyl-D-alanyl-D-alanine + UDP-N-acetyl-alpha-D-glucosamine <=> Undecaprenyl-diphospho-N-acetylmuramoyl-(N-acetylglucosamine)-L-alanyl-D-glutamyl-meso-2,6-diaminopimeloyl-D-alanyl-D-alanine + UDP (R05032, EC 2.4.1.227). Catalysed by UDP-N-acetylglucosamine--N-acetylmuramyl-(pentapeptide) pyrophosphoryl-undecaprenol N-acetylglucosamine transferase: murG (K6119_07440).
- O-Succinyl-L-homoserine <=> L-Homocysteine. O-Succinyl-L-homoserine + Hydrogen sulfide <=> L-Homocysteine + Succinate (R01288, EC 2.5.1.-). Catalysed by O-succinylhomoserine sulfhydrylase: K6119_01530.
- Phenylacetyl-CoA <=> Phenylacetic acid. Phenylacetyl-CoA + H2O <=> Phenylacetic acid + CoA (R09840, EC 3.1.2.-). Catalysed by acyl-CoA thioesterase: K6119_06325.
- L-Formylkynurenine <=> Formylanthranilate. L-Formylkynurenine + H2O <=> Formylanthranilate + L-Alanine (R03936, EC 3.7.1.3). Catalysed by kynureninase: kynU.
- Anthranilate <=> L-Kynurenine. L-Kynurenine + H2O <=> Anthranilate + L-Alanine (R00987, EC 3.7.1.3). Catalysed by kynureninase: kynU.
- 3-Hydroxyanthranilate <=> Cinnavalininate. 2 3-Hydroxyanthranilate + 4 Oxygen <=> Cinnavalininate + 2 Superoxide + 2 Hydrogen peroxide + 2 H+ (R02670, EC 1.11.1.21). Catalysed by catalase-peroxidase: katG.
- Nicotinate D-ribonucleotide <=> Nicotinate D-ribonucleoside. Nicotinate D-ribonucleotide + H2O <=> Nicotinate D-ribonucleoside + Orthophosphate (R03346, EC 3.1.3.5). Catalysed by 5'-nucleotidase: K6119_01035; 5'/3'-nucleotidase: surE.
- Nicotinate D-ribonucleoside <=> Nicotinate. Nicotinate D-ribonucleoside + Orthophosphate <=> Nicotinate + alpha-D-Ribose 1-phosphate + H+ (R02295, EC 2.4.2.1). Catalysed by purine-nucleoside phosphorylase: K6119_01220.
- NAD+ <=> NADP+. ATP + NAD+ <=> ADP + NADP+ (R00104, EC 2.7.1.23). Catalysed by NAD+ kinase: K6119_15390.
- NAD+ <=> Nicotinamide. NAD+ + Histone N6-acetyl-L-lysine + H2O <=> Nicotinamide + Histone-L-lysine + O-Acetyl-ADP-ribose + H+ (R10633, EC 2.3.1.286). Catalysed by NAD-dependent protein deacetylase/lipoamidase: K6119_14210.
- NAD+ <=> Nicotinamide. NAD+ + Protein N6-acetyl-L-lysine + H2O <=> Nicotinamide + Protein lysine + O-Acetyl-ADP-ribose + H+ (R10634, EC 2.3.1.286). Catalysed by NAD-dependent protein deacetylase/lipoamidase: K6119_14210.
- dGDP <=> dGTP. dGTP + Pyruvate <=> dGDP + Phosphoenolpyruvate (R01858, EC 2.7.1.40). Catalysed by pyruvate kinase: pyk.
- dGDP <=> dGMP. ATP + dGMP <=> ADP + dGDP (R02090, EC 2.7.4.8). Catalysed by guanylate kinase: gmk.
- dCDP <=> dCMP. ATP + dCMP <=> ADP + dCDP (R01665, EC 2.7.4.25). Catalysed by CMP/dCMP kinase: cmk.
- 4-Methyl-2-oxopentanoate <=> L-Leucine. L-Leucine + H2O + NAD+ <=> 4-Methyl-2-oxopentanoate + Ammonia + NADH + H+ (R01088, EC 1.4.1.9). Catalysed by leucine dehydrogenase: K6119_01065.
- Links Enzyme N6-(lipoyl)lysine + 4-Methyl-2-oxopentanoate and [Dihydrolipoyllysine-residue (2-methylpropanoyl)transferase] S-(3-methylbutanoyl)dihydrolipoyllysine. 4-Methyl-2-oxopentanoate + Enzyme N6-(lipoyl)lysine <=> [Dihydrolipoyllysine-residue (2-methylpropanoyl)transferase] S-(3-methylbutanoyl)dihydrolipoyllysine + CO2 (R01702, EC 1.2.4.4). Catalysed by 2-oxoisovalerate dehydrogenase E1 component: K6119_00135, K6119_16545.
- L-Alanine <=> Pyruvate. L-Alanine + NAD+ + H2O <=> Pyruvate + Ammonia + NADH + H+ (R00396, EC 1.4.1.1). Catalysed by alanine dehydrogenase: K6119_17650.
- L-Alanine <=> D-Alanine (R00401, EC 5.1.1.1). Catalysed by alanine racemase: alr (K6119_16850); Alr-MurF fusion protein: alr.
- Formate <=> CO2. Formate + NAD+ <=> H+ + CO2 + NADH (R00519, EC 1.17.1.9). Catalysed by formate dehydrogenase major subunit: fdhF (K6119_02780); formate dehydrogenase iron-sulfur subunit: K6119_02765.
- Pyridoxal phosphate <=> Pyridoxamine phosphate. Pyridoxamine phosphate + H2O + Oxygen <=> Pyridoxal phosphate + Ammonia + Hydrogen peroxide (R00277, EC 1.4.3.5). Catalysed by pyridoxamine 5'-phosphate oxidase: pdxH.
- Thymidine <=> dTMP. ATP + Thymidine <=> ADP + dTMP (R01567, EC 2.7.1.21). Catalysed by thymidine kinase: K6119_13460.
- dTTP <=> dTMP. dTTP + H2O <=> dTMP + Diphosphate (R11323, EC 3.6.1.-). Catalysed by nucleoside triphosphate pyrophosphatase: K6119_17135.
- Thymidine <=> dTMP. dTMP + H2O <=> Thymidine + Orthophosphate (R01569, EC 3.1.3.5). Catalysed by 5'-nucleotidase: K6119_01035; 5'/3'-nucleotidase: surE.
- 7,8-Diaminononanoate <=> 8-Amino-7-(carboxyamino)nonanoate. 7,8-Diaminononanoate + CO2 <=> 8-Amino-7-(carboxyamino)nonanoate (R12933, EC 6.3.3.3). Catalysed by dethiobiotin synthetase: bioD.
- 3-Hydroxypimeloyl-CoA <=> 3-Oxopimeloyl-CoA. 3-Hydroxypimeloyl-CoA + NAD+ <=> 3-Oxopimeloyl-CoA + NADH + H+ (R05305, EC 1.1.1.35). Catalysed by 3-hydroxyacyl-CoA dehydrogenase: K6119_05605.
- 3-Oxopimeloyl-CoA <=> Glutaryl-CoA. 3-Oxopimeloyl-CoA + CoA <=> Glutaryl-CoA + Acetyl-CoA (R05586, EC 2.3.1.16). Catalysed by acetyl-CoA acyltransferase: K6119_05595.
- Biotin <=> Biotinyl-5'-AMP. ATP + Biotin <=> Diphosphate + Biotinyl-5'-AMP (R01074, EC 6.3.4.15). Catalysed by BirA family transcriptional regulator, biotin operon repressor / biotin---[acetyl-CoA-carboxylase] ligase: K6119_18385.
- Biotinyl-5'-AMP <=> Holo-[carboxylase]. Biotinyl-5'-AMP + Apo-[carboxylase] <=> AMP + Holo-[carboxylase] (R05145, EC 6.3.4.15). Catalysed by BirA family transcriptional regulator, biotin operon repressor / biotin---[acetyl-CoA-carboxylase] ligase: K6119_18385.
- HCO3- <=> CO2. HCO3- + H+ <=> CO2 + H2O (R10092, EC 4.2.1.1). Catalysed by carbonic anhydrase: K6119_00800, K6119_08750.
- Tetrahydrobiopterin <=> 4a-Hydroxytetrahydrobiopterin. L-Phenylalanine + Tetrahydrobiopterin + Oxygen <=> L-Tyrosine + 4a-Hydroxytetrahydrobiopterin (R07211, EC 1.14.16.1). Catalysed by phenylalanine-4-hydroxylase: K6119_08990.
- 4a-Hydroxytetrahydrobiopterin <=> Dihydrobiopterin. 4a-Hydroxytetrahydrobiopterin <=> Dihydrobiopterin + H2O (R04734, EC 4.2.1.96). Catalysed by 4a-hydroxytetrahydrobiopterin dehydratase: K6119_09020.
- Tetrahydrobiopterin <=> 7,8-Dihydrobiopterin. Tetrahydrobiopterin + NADP+ <=> 7,8-Dihydrobiopterin + NADPH + H+ (R11765, EC 1.5.1.3). Catalysed by dihydrofolate reductase: K6119_12450.
- Molybdoenzyme molybdenum cofactor <=> Guanylyl molybdenum cofactor. Molybdoenzyme molybdenum cofactor + GTP <=> Guanylyl molybdenum cofactor + Diphosphate (R11581, EC 2.7.7.77). Catalysed by molybdenum cofactor guanylyltransferase: K6119_06690.
- Propanoate <=> Propanoyl-CoA. ATP + Propanoate + CoA <=> AMP + Diphosphate + Propanoyl-CoA (R00925, EC 6.2.1.1, 6.2.1.17). Catalysed by acetyl-CoA synthetase: acs; propionyl-CoA synthetase: K6119_16680.
- D-Tagatose 6-phosphate <=> D-Tagatose 1,6-bisphosphate. D-Tagatose 6-phosphate + ATP <=> D-Tagatose 1,6-bisphosphate + ADP (R03236, EC 2.7.1.11). Catalysed by 6-phosphofructokinase 1: pfkA.
- D-Tagatose 6-phosphate <=> D-Tagatose 1,6-bisphosphate. CTP + D-Tagatose 6-phosphate <=> CDP + D-Tagatose 1,6-bisphosphate (R03237, EC 2.7.1.11). Catalysed by 6-phosphofructokinase 1: pfkA.
- D-Tagatose 6-phosphate <=> D-Tagatose 1,6-bisphosphate. UTP + D-Tagatose 6-phosphate <=> UDP + D-Tagatose 1,6-bisphosphate (R03238, EC 2.7.1.11). Catalysed by 6-phosphofructokinase 1: pfkA.
- D-Tagatose 6-phosphate <=> D-Tagatose 1,6-bisphosphate. ITP + D-Tagatose 6-phosphate <=> IDP + D-Tagatose 1,6-bisphosphate (R03239, EC 2.7.1.11). Catalysed by 6-phosphofructokinase 1: pfkA.
- Putrescine <=> N-Acetylputrescine. Acetyl-CoA + Putrescine <=> CoA + N-Acetylputrescine (R01154, EC 2.3.1.57). Catalysed by diamine N-acetyltransferase: K6119_19180.
- N1-(3-Aminopropyl)agmatine <=> Spermidine. N1-(3-Aminopropyl)agmatine + H2O <=> Spermidine + Urea (R10347, EC 3.5.3.24). Catalysed by N1-aminopropylagmatine ureohydrolase: speB (K6119_16865).
- L-Glutamate 5-semialdehyde <=> L-Glutamate. L-Glutamate 5-semialdehyde + NAD+ + H2O <=> L-Glutamate + NADH + H+ (R00245, EC 1.2.1.88). Catalysed by 1-pyrroline-5-carboxylate dehydrogenase: pruA.
- 3'-Phosphoadenylyl sulfate <=> Adenylyl sulfate. 3'-Phosphoadenylyl sulfate + H2O <=> Adenylyl sulfate + Orthophosphate (R00508, EC 3.1.3.7). Catalysed by 3'(2'), 5'-bisphosphate nucleotidase: K6119_07800; bifunctional oligoribonuclease and PAP phosphatase NrnA: K6119_19375.
- sn-Glycerol 3-phosphate <=> Glycerone phosphate. sn-Glycerol 3-phosphate + NAD+ <=> Glycerone phosphate + NADH + H+ (R00842, EC 1.1.1.94). Catalysed by glycerol-3-phosphate dehydrogenase (NAD(P)+): K6119_08860.
- sn-Glycerol 3-phosphate <=> Glycerone phosphate. sn-Glycerol 3-phosphate + NADP+ <=> Glycerone phosphate + NADPH + H+ (R00844, EC 1.1.1.94). Catalysed by glycerol-3-phosphate dehydrogenase (NAD(P)+): K6119_08860.
- N-Acetyl-D-glucosamine 6-phosphate <=> N-Acetylmuramic acid 6-phosphate. (R)-Lactate + N-Acetyl-D-glucosamine 6-phosphate <=> N-Acetylmuramic acid 6-phosphate + H2O (R08555, EC 4.2.1.126). Catalysed by N-acetylmuramic acid 6-phosphate etherase: murQ (K6119_16440).
- Globotriaosylceramide <=> Globoside. H2O + Globoside <=> N-Acetyl-D-galactosamine + Globotriaosylceramide (R05963, EC 3.2.1.52). Catalysed by hexosaminidase: K6119_12760.
- GM3 <=> GM2. GM2 + H2O <=> GM3 + N-Acetyl-D-galactosamine (R06004, EC 3.2.1.52). Catalysed by hexosaminidase: K6119_12760.
- CDP-diacylglycerol <=> Phosphatidylglycerophosphate. CDP-diacylglycerol + sn-Glycerol 3-phosphate <=> CMP + Phosphatidylglycerophosphate (R01801, EC 2.7.8.5). Catalysed by CDP-diacylglycerol---glycerol-3-phosphate 3-phosphatidyltransferase: K6119_10950.
- D-Glucose 6-phosphate <=> D-Glucose. ATP + D-Glucose <=> ADP + D-Glucose 6-phosphate (R00299, EC 2.7.1.2). Catalysed by glucokinase: K6119_00915.
- D-Glucose 6-phosphate <=> D-Fructose 6-phosphate (R00771, EC 5.3.1.9). Catalysed by glucose/mannose-6-phosphate isomerase: K6119_12690.
- Lactosylceramide sulfate <=> Gangliotriaosylceramide-II3 sulfate. Gangliotriaosylceramide-II3 sulfate + H2O <=> Lactosylceramide sulfate + N-Acetyl-D-galactosamine (R12963, EC 3.2.1.52). Catalysed by hexosaminidase: K6119_12760.
- Cys-Gly <=> Glycine + L-Cysteine. Cys-Gly + H2O <=> L-Cysteine + Glycine (R00899, EC 3.4.11.1, 3.4.13.-). Catalysed by leucyl aminopeptidase: K6119_14020; dipeptidase D: K6119_02705.
- R-S-Cysteinylglycine <=> S-Substituted L-cysteine. R-S-Cysteinylglycine + H2O <=> S-Substituted L-cysteine + Glycine (R04951, EC 3.4.11.1, 3.4.13.-). Catalysed by leucyl aminopeptidase: K6119_14020; dipeptidase D: K6119_02705.
- Glutathione disulfide <=> Glutathione. Hydrogen peroxide + 2 Glutathione <=> Glutathione disulfide + 2 H2O (R00274, EC 1.11.1.9). Catalysed by glutathione peroxidase: K6119_11460, K6119_12285.
- Nitroalkane <=> Nitrite. Ethylnitronate + Oxygen + Reduced FMN <=> Acetaldehyde + Nitrite + FMN + H2O (R00025, EC 1.13.12.16). Catalysed by nitronate monooxygenase: K6119_02805.
- L-Asparagine <=> L-Aspartate. L-Asparagine + H2O <=> L-Aspartate + Ammonia (R00485, EC 3.5.1.1). Catalysed by L-asparaginase: K6119_13220.
- L-Asparagine <=> L-Aspartate. ATP + L-Aspartate + L-Glutamine + H2O <=> AMP + Diphosphate + L-Asparagine + L-Glutamate (R00578, EC 6.3.5.4). Catalysed by asparagine synthase (glutamine-hydrolysing): asnB (K6119_00930), asnB (K6119_01630).
- ITP <=> IMP. ITP + H2O <=> IMP + Diphosphate (R00720, EC 3.6.1.66). Catalysed by XTP/dITP diphosphohydrolase: K6119_16065.
- ITP <=> IDP. ATP + IDP <=> ADP + ITP (R00722, EC 2.7.4.6). Catalysed by nucleoside-diphosphate kinase: K6119_05120.
- Dolichyl phosphate D-mannose <=> GDP-mannose + Dolichyl phosphate. GDP-mannose + Dolichyl phosphate <=> GDP + Dolichyl phosphate D-mannose (R01009, EC 2.4.1.83). Catalysed by dolichol-phosphate mannosyltransferase: K6119_11720.
- 2-Oxosuccinamate <=> Oxaloacetate. 2-Oxosuccinamate + H2O <=> Oxaloacetate + Ammonia (R00348, EC 3.5.1.3). Catalysed by omega-amidase: K6119_13535.
- Acyl-[acyl-carrier protein] <=> trans-2,3-Dehydroacyl-[acyl-carrier protein]. Acyl-[acyl-carrier protein] + NADP+ <=> trans-2,3-Dehydroacyl-[acyl-carrier protein] + NADPH + H+ (R01404, EC 1.3.1.10). Catalysed by enoyl-[acyl-carrier protein] reductase I: K6119_04020.
- 1,4-beta-D-Xylan <=> D-Xylose. D-Xylose + 1,4-beta-D-Xylan <=> 1,4-beta-D-Xylan + H2O (R01433, EC 3.2.1.37). Catalysed by xylan 1,4-beta-xylosidase: K6119_00355.
- Cob(I)alamin <=> Cobamide coenzyme. ATP + Cob(I)alamin <=> Triphosphate + Cobamide coenzyme (R01492, EC 2.5.1.17). Catalysed by cob(I)alamin adenosyltransferase: K6119_06355.
- Deoxycytidine <=> dCMP. dCMP + H2O <=> Deoxycytidine + Orthophosphate (R01664, EC 3.1.3.5). Catalysed by 5'-nucleotidase: K6119_01035; 5'/3'-nucleotidase: surE.
- Deoxycytidine <=> dCMP. ATP + Deoxycytidine <=> ADP + dCMP (R01666, EC 2.7.1.74). Catalysed by deoxyadenosine/deoxycytidine kinase: K6119_08210.
- Pyridoxal <=> Pyridoxamine. Pyridoxamine + H2O + Oxygen <=> Pyridoxal + Ammonia + Hydrogen peroxide (R01710, EC 1.4.3.5). Catalysed by pyridoxamine 5'-phosphate oxidase: pdxH.
- Pyridoxal <=> Pyridoxine. Pyridoxine + Oxygen <=> Pyridoxal + Hydrogen peroxide (R01711, EC 1.4.3.5). Catalysed by pyridoxamine 5'-phosphate oxidase: pdxH.
- (R)-S-Lactoylglutathione <=> (R)-Lactate. (R)-S-Lactoylglutathione + H2O <=> Glutathione + (R)-Lactate (R01736, EC 3.1.2.6). Catalysed by hydroxyacylglutathione hydrolase: K6119_15170, K6119_19300.
- 2-Keto-D-gluconic acid <=> D-Gluconic acid. D-Gluconic acid + FAD <=> 2-Keto-D-gluconic acid + FADH2 (R01741, EC 1.1.99.3). Catalysed by gluconate 2-dehydrogenase gamma chain: K6119_06040.
- O-Acetyl-L-homoserine <=> L-Homoserine. Acetyl-CoA + L-Homoserine <=> CoA + O-Acetyl-L-homoserine (R01776, EC 2.3.1.31). Catalysed by homoserine O-acetyltransferase/O-succinyltransferase: metX.
- Mannitol <=> D-Mannitol 1-phosphate. D-Mannitol 1-phosphate + H2O <=> Mannitol + Orthophosphate (R02167, EC 3.1.3.22). Catalysed by mannitol-1-/sugar-/sorbitol-6-/2-deoxyglucose-6-phosphatase: hxpB (K6119_10200).
- Nicotinamide-beta-riboside <=> Nicotinamide. Nicotinamide-beta-riboside + Orthophosphate <=> Nicotinamide + alpha-D-Ribose 1-phosphate (R02294, EC 2.4.2.1). Catalysed by purine-nucleoside phosphorylase: K6119_01220.
- Nicotinamide-beta-riboside <=> Nicotinamide D-ribonucleotide. Nicotinamide D-ribonucleotide + H2O <=> Nicotinamide-beta-riboside + Orthophosphate (R02323, EC 3.1.3.5). Catalysed by 5'-nucleotidase: K6119_01035; 5'/3'-nucleotidase: surE.
- Nicotinamide D-ribonucleotide <=> NAD+. ATP + Nicotinamide D-ribonucleotide <=> Diphosphate + NAD+ (R00137, EC 2.7.7.18). Catalysed by nicotinate-nucleotide adenylyltransferase: K6119_13800.
- Nicotinamide D-ribonucleotide <=> Nicotinamide. Nicotinamide D-ribonucleotide + Diphosphate <=> Nicotinamide + 5-Phospho-alpha-D-ribose 1-diphosphate (R01271, EC 2.4.2.12). Catalysed by nicotinamide phosphoribosyltransferase: K6119_13630.
- Deoxycytidine <=> Deoxyuridine. Deoxycytidine + H2O <=> Deoxyuridine + Ammonia (R02485, EC 3.5.4.5). Catalysed by cytidine deaminase: K6119_06850.
- Deoxyuridine <=> dUMP. ATP + Deoxyuridine <=> ADP + dUMP (R02099, EC 2.7.1.21). Catalysed by thymidine kinase: K6119_13460.
- Deoxyuridine <=> dUMP. dUMP + H2O <=> Deoxyuridine + Orthophosphate (R02102, EC 3.1.3.5). Catalysed by 5'-nucleotidase: K6119_01035; 5'/3'-nucleotidase: surE.
- Deoxyuridine <=> Uracil. Deoxyuridine + Orthophosphate <=> Uracil + 2-Deoxy-D-ribose 1-phosphate (R02484, EC 2.4.2.3, 2.4.2.1). Catalysed by uridine phosphorylase: K6119_05015; purine-nucleoside phosphorylase: K6119_01220.
- beta-D-Fructose 6-phosphate <=> alpha-D-Glucose 6-phosphate. alpha-D-Glucose 6-phosphate <=> beta-D-Fructose 6-phosphate (R02740, EC 5.3.1.9). Catalysed by glucose/mannose-6-phosphate isomerase: K6119_12690.
- 2-Deoxy-D-ribose 5-phosphate <=> D-Glyceraldehyde 3-phosphate. 2-Deoxy-D-ribose 5-phosphate <=> D-Glyceraldehyde 3-phosphate + Acetaldehyde (R01066, EC 4.1.2.4). Catalysed by deoxyribose-phosphate aldolase: deoC (K6119_07795).
- 3-Oxoacyl-[acyl-carrier protein] <=> (3R)-3-Hydroxyacyl-[acyl-carrier protein]. (3R)-3-Hydroxyacyl-[acyl-carrier protein] + NADP+ <=> 3-Oxoacyl-[acyl-carrier protein] + NADPH + H+ (R02767, EC 1.1.1.100). Catalysed by 3-oxoacyl-[acyl-carrier protein] reductase: fabG, K6119_14265, K6119_16745.
- (3R)-3-Hydroxyacyl-[acyl-carrier protein] <=> trans-2,3-Dehydroacyl-[acyl-carrier protein]. (3R)-3-Hydroxyacyl-[acyl-carrier protein] <=> trans-2,3-Dehydroacyl-[acyl-carrier protein] + H2O (R10208, EC 4.2.1.59). Catalysed by UDP-3-O-[3-hydroxymyristoyl] N-acetylglucosamine deacetylase / 3-hydroxyacyl-[acyl-carrier-protein] dehydratase: K6119_17625.
- UDP-N-acetylmuramoyl-L-alanine <=> UDP-N-acetylmuramoyl-L-alanyl-D-glutamate. ATP + UDP-N-acetylmuramoyl-L-alanine + D-Glutamate <=> ADP + Orthophosphate + UDP-N-acetylmuramoyl-L-alanyl-D-glutamate (R02783, EC 6.3.2.9). Catalysed by UDP-N-acetylmuramoylalanine--D-glutamate ligase: murD (K6119_07450).
- UDP-N-acetylmuramoyl-L-alanyl-gamma-D-glutamyl-L-lysine <=> UDPMurNAc(oyl-L-Ala-D-gamma-Glu-L-Lys-D-Ala-D-Ala). ATP + UDP-N-acetylmuramoyl-L-alanyl-gamma-D-glutamyl-L-lysine + D-Alanyl-D-alanine <=> ADP + Orthophosphate + UDPMurNAc(oyl-L-Ala-D-gamma-Glu-L-Lys-D-Ala-D-Ala) (R04573, EC 6.3.2.10). Catalysed by Alr-MurF fusion protein: alr; UDP-N-acetylmuramoyl-tripeptide--D-alanyl-D-alanine ligase: K6119_06800.
- UDPMurNAc(oyl-L-Ala-D-gamma-Glu-L-Lys-D-Ala-D-Ala) <=> MurAc(oyl-L-Ala-D-gamma-Glu-L-Lys-D-Ala-D-Ala)-diphospho-undecaprenol. UDPMurNAc(oyl-L-Ala-D-gamma-Glu-L-Lys-D-Ala-D-Ala) + di-trans,poly-cis-Undecaprenyl phosphate <=> UMP + MurAc(oyl-L-Ala-D-gamma-Glu-L-Lys-D-Ala-D-Ala)-diphospho-undecaprenol (R05629, EC 2.7.8.13). Catalysed by phospho-N-acetylmuramoyl-pentapeptide-transferase: mraY.
- MurAc(oyl-L-Ala-D-gamma-Glu-L-Lys-D-Ala-D-Ala)-diphospho-undecaprenol <=> Undecaprenyl-diphospho-N-acetylmuramoyl-(N-acetylglucosamine)-L-alanyl-gamma-D-glutamyl-L-lysyl-D-alanyl-D-alanine. MurAc(oyl-L-Ala-D-gamma-Glu-L-Lys-D-Ala-D-Ala)-diphospho-undecaprenol + UDP-N-acetyl-alpha-D-glucosamine <=> Undecaprenyl-diphospho-N-acetylmuramoyl-(N-acetylglucosamine)-L-alanyl-gamma-D-glutamyl-L-lysyl-D-alanyl-D-alanine + UDP (R05662, EC 2.4.1.227). Catalysed by UDP-N-acetylglucosamine--N-acetylmuramyl-(pentapeptide) pyrophosphoryl-undecaprenol N-acetylglucosamine transferase: murG.
- XTP <=> Xanthosine 5'-phosphate. XTP + H2O <=> Xanthosine 5'-phosphate + Diphosphate (R02720, EC 3.6.1.66). Catalysed by XTP/dITP diphosphohydrolase: K6119_16065.
- Pantetheine <=> Pantetheine 4'-phosphate. ATP + Pantetheine <=> ADP + Pantetheine 4'-phosphate (R02971, EC 2.7.1.33). Catalysed by type III pantothenate kinase: K6119_10485.
- UDP-N-acetylmuramoyl-L-alanine <=> UDP-N-acetylmuramate. ATP + UDP-N-acetylmuramate + L-Alanine <=> ADP + Orthophosphate + UDP-N-acetylmuramoyl-L-alanine (R03193, EC 6.3.2.8). Catalysed by UDP-N-acetylmuramate--alanine ligase: murC (K6119_07435).
- 3'-AMP <=> Adenosine. 3'-AMP + H2O <=> Adenosine + Orthophosphate (R01562, EC 3.1.3.6). Catalysed by 5'/3'-nucleotidase: surE.
- 3'-UMP <=> Uridine. 3'-UMP + H2O <=> Uridine + Orthophosphate (R01877, EC 3.1.3.6). Catalysed by 5'/3'-nucleotidase: surE.
- Carbamate <=> Carbamoyl phosphate. ATP + Carbamate <=> ADP + Carbamoyl phosphate (R01395, EC 6.3.5.5). Catalysed by carbamoyl-phosphate synthase large subunit: K6119_04515, carB; carbamoyl-phosphate synthase small subunit: carA.
- D-Allose 6-phosphate <=> D-Allulose 6-phosphate (R09030, EC 5.3.1.6). Catalysed by ribose 5-phosphate isomerase B: rpiB.
- L-Selenocysteine <=> L-Alanine + Hydrogen selenide. L-Selenocysteine + Reduced acceptor <=> Hydrogen selenide + L-Alanine + Acceptor (R03599, EC 4.4.1.16). Catalysed by cysteine desulfurase / selenocysteine lyase: K6119_13525.
- Glutaminyl-tRNA <=> L-Glutamyl-tRNA(Gln). Glutaminyl-tRNA + L-Glutamate + Orthophosphate + ADP <=> L-Glutamyl-tRNA(Gln) + L-Glutamine + ATP + H2O (R03905, EC 6.3.5.7). Catalysed by aspartyl-tRNA(Asn)/glutamyl-tRNA(Gln) amidotransferase subunit A: gatA (K6119_14490); aspartyl-tRNA(Asn)/glutamyl-tRNA(Gln) amidotransferase subunit B: gatB (K6119_01225); aspartyl-tRNA(Asn)/glutamyl-tRNA(Gln) amidotransferase subunit C: gatC (K6119_11170).
- 3'-CMP <=> Cytidine. 3'-CMP + H2O <=> Cytidine + Orthophosphate (R02370, EC 3.1.3.6). Catalysed by 5'/3'-nucleotidase: surE.
- Globoside <=> alpha-D-Galactosyl-(1->4)-beta-D-galactosyl-(1->4)-beta-D-glucosyl-(1<->1)-ceramide. alpha-D-Galactosyl-(1->4)-beta-D-galactosyl-(1->4)-beta-D-glucosyl-(1<->1)-ceramide + N-Acetyl-D-galactosamine <=> Globoside + H2O (R04184, EC 3.2.1.52). Catalysed by hexosaminidase: K6119_12760.
- N-Acetyl-D-galactosaminyl-(N-acetylneuraminyl)-D-galactosyl-D-glucosylceramide <=> GM3. N-Acetyl-D-galactosaminyl-(N-acetylneuraminyl)-D-galactosyl-D-glucosylceramide + H2O <=> GM3 + N-Acetyl-D-galactosamine (R04586, EC 3.2.1.52). Catalysed by hexosaminidase: K6119_12760.
- L-Selenocystathionine <=> Selenohomocysteine. L-Selenocystathionine + H2O <=> Selenohomocysteine + Ammonia + Pyruvate (R04941, EC 4.4.1.13). Catalysed by cysteine-S-conjugate beta-lyase: K6119_10555.
- Selenohomocysteine <=> L-Selenomethionine. Selenohomocysteine + 5-Methyltetrahydropteroyltri-L-glutamate <=> L-Selenomethionine + Tetrahydropteroyltri-L-glutamate (R09365, EC 2.1.1.13). Catalysed by 5-methyltetrahydrofolate--homocysteine methyltransferase: metH.
- L-Selenomethionine <=> Methaneselenol. L-Selenomethionine + H2O <=> Methaneselenol + Ammonia + 2-Oxobutanoate (R04770, EC 4.4.1.11). Catalysed by methionine-gamma-lyase: K6119_12585.
- L-Selenomethionine <=> Selenomethionyl-tRNA(Met). ATP + L-Selenomethionine + tRNA(Met) <=> AMP + Diphosphate + Selenomethionyl-tRNA(Met) (R04773, EC 6.1.1.10). Catalysed by methionyl-tRNA synthetase: metG (K6119_12785).
- GA2 <=> Lactosylceramide. GA2 + H2O <=> Lactosylceramide + N-Acetyl-D-galactosamine (R03492, EC 3.2.1.52). Catalysed by hexosaminidase: K6119_12760.
- Guanosine 3'-phosphate <=> Guanosine. Guanosine 3'-phosphate + H2O <=> Guanosine + Orthophosphate (R02148, EC 3.1.3.6). Catalysed by 5'/3'-nucleotidase: surE.
- L-Allothreonine <=> Glycine. L-Allothreonine <=> Glycine + Acetaldehyde (R06171, EC 4.1.2.48). Catalysed by threonine aldolase: K6119_03345.
- (S)-2-Aminobutanoate <=> 2-Oxobutanoate. (S)-2-Aminobutanoate + 2-Oxoglutarate <=> 2-Oxobutanoate + L-Glutamate (R10991, EC 2.6.1.42). Catalysed by branched-chain amino acid aminotransferase: K6119_02690, K6119_05485.
- gamma-L-Glutamyl-L-2-aminobutyrate <=> Ophthalmate. ATP + gamma-L-Glutamyl-L-2-aminobutyrate + Glycine <=> ADP + Orthophosphate + Ophthalmate (R10994, EC 6.3.2.3). Catalysed by glutathione synthase: gshB.
- H. pylori KDO2-lipid IVA <=> Stearoyl-KDO2-lipid IVA. Octadecanoyl-[acyl-carrier protein] + H. pylori KDO2-lipid IVA <=> Stearoyl-KDO2-lipid IVA + Acyl-carrier protein (R12193, EC 2.3.1.-). Catalysed by Kdo2-lipid IVA lauroyltransferase/acyltransferase: K6119_01335, K6119_03675.
- Acyl-[acyl-carrier protein] + Malonyl-[acyl-carrier protein] <=> 3-Oxoacyl-[acyl-carrier protein] + CO2 + Acyl-carrier protein (R02768, EC 2.3.1.179). Catalysed by 3-oxoacyl-[acyl-carrier-protein] synthase II: fabF.

Other genes on the map:
- K6119_17330: c-type cytochrome [K00406]
- K6119_17335: CcoQ/FixQ family Cbb3-type cytochrome c oxidase assembly chaperone [K00407]
- atpB (K6119_11540): F0F1 ATP synthase subunit A [K02108]
- atpF (K6119_11530): F0F1 ATP synthase subunit B [K02109]
- atpE (K6119_11535): ATP synthase F0 subunit C [K02110]
- atpA (K6119_11520): F0F1 ATP synthase subunit alpha [K02111; EC 7.1.2.2, 7.2.2.1]
- atpD (K6119_08685): F0F1 ATP synthase subunit beta [K02112; EC 7.1.2.2, 7.2.2.1]
- atpH (K6119_11525): ATP synthase F1 subunit delta [K02113]
- K6119_08680: F0F1 ATP synthase subunit epsilon [K02114]
- atpG (K6119_11515): ATP synthase F1 subunit gamma [K02115]
- K6119_14165: cbb3-type cytochrome c oxidase subunit I [K02274; EC 7.1.1.9]
- K6119_14160: cytochrome c oxidase subunit II [K02275; EC 7.1.1.9]
- K6119_07835: cytochrome c oxidase subunit 3 [K02276; EC 7.1.1.9]
- K6119_07840: cytochrome c oxidase subunit 3 [K02276; EC 7.1.1.9]
- K6119_04685: glycosyltransferase family 9 protein [K02843; EC 2.4.99.24]
- K6119_07465: transpeptidase family protein [K03587; EC 3.4.16.4]
- K6119_13240: NAD(P)/FAD-dependent oxidoreductase [K03885; EC 1.6.5.9]
- K6119_08940: transglycosylase domain-containing protein [K05366; EC 2.4.99.28, 3.4.16.4]
- K6119_13185: penicillin-binding protein 2 [K05515; EC 3.4.16.4]
- dacB (K6119_01625): D-alanyl-D-alanine carboxypeptidase/D-alanyl-D-alanine-endopeptidase [K07259; EC 3.4.16.4, 3.4.21.-]
- ccoN (K6119_17340): cytochrome-c oxidase, cbb3-type subunit I [K15862; EC 7.1.1.9]
- K6119_04955: VCBS repeat-containing protein [K21162]
- K6119_05845: VCBS repeat-containing protein [K21162]

The pathway described above: Metabolic pathways - Paracrocinitomix mangrovi
KEGG pathway crm01100

Modules complete in this genome:
- C10-C20 isoprenoid biosynthesis, bacteria (M00364)
- Histidine biosynthesis, PRPP => histidine (M00026)
- De novo purine biosynthesis, PRPP + glutamine => IMP (M00048)
- Adenine ribonucleotide biosynthesis, IMP => ADP,ATP (M00049)
- Guanine ribonucleotide biosynthesis, IMP => GDP,GTP (M00050)
- Pyrimidine ribonucleotide biosynthesis, UMP => UDP/UTP,CDP/CTP (M00052)
- Cytochrome c oxidase, cbb3-type (M00156)
- Deoxyribonucleotide biosynthesis, ADP/GDP/CDP/UDP => dATP/dGTP/dCTP/dUTP (M00053)
- beta-Oxidation, acyl-CoA synthesis (M00086)
- ADP-LDmanHep biosynthesis, sedoheptulose-7P => ADP-LDmanHep (M00064)
- C1-unit interconversion, prokaryotes (M00140)
- Histidine degradation, histidine => N-formiminoglutamate => glutamate (M00045)
- Citrate cycle, first carbon oxidation, oxaloacetate => 2-oxoglutarate (M00010)
- Citrate cycle, second carbon oxidation, 2-oxoglutarate => oxaloacetate (M00011)
- Glycolysis, core module involving three-carbon compounds (M00002)
- Gluconeogenesis, oxaloacetate => fructose-6P (M00003)
- PRPP biosynthesis, ribose-5P => PRPP (M00005)
- Glycolysis (Embden-Meyerhof pathway), glucose => pyruvate (M00001)
- Pentose phosphate pathway, non-oxidative phase, fructose-6P => ribose-5P (M00007)
- Citrate cycle (TCA cycle, Krebs cycle) (M00009)
- Coenzyme A biosynthesis, pantothenate => CoA (M00120)
- Heme biosynthesis, plants and bacteria, glutamate => heme (M00121)
- Biotin biosynthesis, pimeloyl-ACP/CoA => biotin (M00123)
- C5 isoprenoid biosynthesis, non-mevalonate pathway (M00096)
- Cytochrome c oxidase, prokaryotes (M00155)
- Glycine cleavage system (M00621)
- F-type ATPase, prokaryotes and chloroplasts (M00157)
- Fatty acid biosynthesis, initiation (M00082)
- Fatty acid biosynthesis, elongation (M00083)
- Pyruvate oxidation, pyruvate => acetyl-CoA (M00307)
- Phosphatidylethanolamine (PE) biosynthesis, PA => PS => PE (M00093)
- dTDP-L-Rha biosynthesis, Glc-1P => dTDP-L-Rha (M00793)
- Lipoic acid biosynthesis, plants and bacteria, octanoyl-ACP => dihydrolipoyl-E2/H (M00881)
- Pyrimidine deoxyribonucleotide biosynthesis, UDP => dTTP (M00938)
- Proline degradation, proline => glutamate (M00970)
- Proline metabolism (M00972)
- Guanine ribonucleotide degradation, GMP => Urate (M00959)
- GDP-L-Fuc biosynthesis, GDP-Man => GDP-L-Fuc (M01016)
- UDP-GalNAcA biosynthesis, UDP-GlcNAc => UDP-GalNAcA (M01036)
- UDP-ManNAc3NAcA biosynthesis, UDP-GlcNAc => UDP-ManNAc3NAcA (M01035)
- GDP-Man biosynthesis, Fru-6P => GDP-Man (M01000)

Related pathways:
- Glycolysis / Gluconeogenesis; Citrate cycle (TCA cycle); Pentose phosphate pathway; Pentose and glucuronate interconversions; Fructose and mannose metabolism; Galactose metabolism; Ascorbate and aldarate metabolism; Fatty acid biosynthesis; Fatty acid degradation; Steroid biosynthesis; Ubiquinone and other terpenoid-quinone biosynthesis; Oxidative phosphorylation; Arginine biosynthesis; Purine metabolism; Pyrimidine metabolism; Alanine, aspartate and glutamate metabolism; Glycine, serine and threonine metabolism; Monobactam biosynthesis; Cysteine and methionine metabolism; Valine, leucine and isoleucine degradation; Valine, leucine and isoleucine biosynthesis; Lysine biosynthesis; Lysine degradation; Arginine and proline metabolism; Histidine metabolism; Tyrosine metabolism; Phenylalanine metabolism; Benzoate degradation; Tryptophan metabolism; Phenylalanine, tyrosine and tryptophan biosynthesis; Novobiocin biosynthesis; beta-Alanine metabolism; Taurine and hypotaurine metabolism; Selenocompound metabolism; Cyanoamino acid metabolism; D-Amino acid metabolism; Glutathione metabolism; Starch and sucrose metabolism; Other glycan degradation; Amino sugar and nucleotide sugar metabolism; Streptomycin biosynthesis; Polyketide sugar unit biosynthesis; Acarbose and validamycin biosynthesis; Lipopolysaccharide biosynthesis; O-Antigen nucleotide sugar biosynthesis; O-Antigen repeat unit biosynthesis; Exopolysaccharide biosynthesis; Peptidoglycan biosynthesis; Teichoic acid biosynthesis; Glycerophospholipid metabolism; alpha-Linolenic acid metabolism; Sphingolipid metabolism; Pyruvate metabolism; Glyoxylate and dicarboxylate metabolism; Propanoate metabolism; Styrene degradation; Butanoate metabolism; One carbon pool by folate; Methane metabolism; Carbon fixation by Calvin cycle; Other carbon fixation pathways; Thiamine metabolism; Riboflavin metabolism; Vitamin B6 metabolism; Nicotinate and nicotinamide metabolism; Pantothenate and CoA biosynthesis; Biotin metabolism; Lipoic acid metabolism; Folate biosynthesis; Porphyrin metabolism; Terpenoid backbone biosynthesis; Carotenoid biosynthesis; Pinene, camphor and geraniol degradation; Sesquiterpenoid and triterpenoid biosynthesis; Nitrogen metabolism; Sulfur metabolism; Biosynthesis of enediyne antibiotics
